Pathway: Metabolic pathways - Streptomyces globosus (part 1 of 9)
KEGG pathway sgz01100
Organism: Streptomyces globosus (Prokaryotes > Bacteria > Actinomycetota > Streptomyces)
Projected from a reference pathway through KEGG orthologs, so not all of it need apply to this organism.
Class: Pathway map

[beta-Oxidation (module M00087, complete in this genome)]
Step 1: Palmitoyl-CoA <=> trans-Hexadec-2-enoyl-CoA. Palmitoyl-CoA + FAD <=> trans-Hexadec-2-enoyl-CoA + FADH2 (R01279, EC 1.3.3.6, 1.3.8.7, 1.3.8.8). Catalysed by acyl-CoA oxidase: C0216_17535; acyl-CoA dehydrogenase: C0216_10805, C0216_14195, C0216_21845; long-chain-acyl-CoA dehydrogenase: C0216_10560, C0216_26135.
Step 2: trans-Hexadec-2-enoyl-CoA <=> (S)-3-Hydroxyhexadecanoyl-CoA. (S)-3-Hydroxyhexadecanoyl-CoA <=> trans-Hexadec-2-enoyl-CoA + H2O (R04738, EC 4.2.1.17). Catalysed by enoyl-CoA hydratase: C0216_06075; 3-hydroxyacyl-CoA dehydrogenase / enoyl-CoA hydratase / 3-hydroxybutyryl-CoA epimerase: C0216_10570.
Step 3: (S)-3-Hydroxyhexadecanoyl-CoA <=> 3-Oxopalmitoyl-CoA. (S)-3-Hydroxyhexadecanoyl-CoA + NAD+ <=> 3-Oxopalmitoyl-CoA + NADH + H+ (R04737, EC 1.1.1.35). Catalysed by 3-hydroxyacyl-CoA dehydrogenase / enoyl-CoA hydratase / 3-hydroxybutyryl-CoA epimerase: C0216_10570.
Step 4: 3-Oxopalmitoyl-CoA <=> Tetradecanoyl-CoA + Acetyl-CoA. Tetradecanoyl-CoA + Acetyl-CoA <=> CoA + 3-Oxopalmitoyl-CoA (R03991, EC 2.3.1.16). Catalysed by acetyl-CoA acyltransferase: C0216_23150, C0216_24625, C0216_08945, C0216_24520.
Step 5: Tetradecanoyl-CoA <=> trans-Tetradec-2-enoyl-CoA. Tetradecanoyl-CoA + FAD <=> trans-Tetradec-2-enoyl-CoA + FADH2 (R03990, EC 1.3.3.6, 1.3.8.7, 1.3.8.8). Catalysed by acyl-CoA oxidase: C0216_17535; acyl-CoA dehydrogenase: C0216_10805, C0216_14195, C0216_21845; long-chain-acyl-CoA dehydrogenase: C0216_10560, C0216_26135.
Step 6: trans-Tetradec-2-enoyl-CoA <=> (S)-3-Hydroxytetradecanoyl-CoA. (S)-3-Hydroxytetradecanoyl-CoA <=> trans-Tetradec-2-enoyl-CoA + H2O (R04740, EC 4.2.1.17). Catalysed by enoyl-CoA hydratase: C0216_06075; 3-hydroxyacyl-CoA dehydrogenase / enoyl-CoA hydratase / 3-hydroxybutyryl-CoA epimerase: C0216_10570.
Step 7: (S)-3-Hydroxytetradecanoyl-CoA <=> 3-Oxotetradecanoyl-CoA. (S)-3-Hydroxytetradecanoyl-CoA + NAD+ <=> 3-Oxotetradecanoyl-CoA + NADH (R04739, EC 1.1.1.35). Catalysed by 3-hydroxyacyl-CoA dehydrogenase / enoyl-CoA hydratase / 3-hydroxybutyryl-CoA epimerase: C0216_10570.
Step 8: 3-Oxotetradecanoyl-CoA <=> Lauroyl-CoA + Acetyl-CoA. Lauroyl-CoA + Acetyl-CoA <=> CoA + 3-Oxotetradecanoyl-CoA (R03858, EC 2.3.1.16). Catalysed by acetyl-CoA acyltransferase: C0216_23150, C0216_24625, C0216_08945, C0216_24520.
Step 9: Lauroyl-CoA <=> 2-trans-Dodecenoyl-CoA. Lauroyl-CoA + FAD <=> 2-trans-Dodecenoyl-CoA + FADH2 (R03857, EC 1.3.3.6, 1.3.8.7, 1.3.8.8). Catalysed by acyl-CoA oxidase: C0216_17535; acyl-CoA dehydrogenase: C0216_10805, C0216_14195, C0216_21845; long-chain-acyl-CoA dehydrogenase: C0216_10560, C0216_26135.
Step 10: 2-trans-Dodecenoyl-CoA <=> (S)-3-Hydroxydodecanoyl-CoA. (S)-3-Hydroxydodecanoyl-CoA <=> 2-trans-Dodecenoyl-CoA + H2O (R04170, EC 4.2.1.17). Catalysed by enoyl-CoA hydratase: C0216_06075; 3-hydroxyacyl-CoA dehydrogenase / enoyl-CoA hydratase / 3-hydroxybutyryl-CoA epimerase: C0216_10570.
Step 11: (S)-3-Hydroxydodecanoyl-CoA <=> 3-Oxododecanoyl-CoA. (S)-3-Hydroxydodecanoyl-CoA + NAD+ <=> 3-Oxododecanoyl-CoA + NADH + H+ (R04741, EC 1.1.1.35). Catalysed by 3-hydroxyacyl-CoA dehydrogenase / enoyl-CoA hydratase / 3-hydroxybutyryl-CoA epimerase: C0216_10570.
Step 12: 3-Oxododecanoyl-CoA <=> Decanoyl-CoA + Acetyl-CoA. Decanoyl-CoA + Acetyl-CoA <=> CoA + 3-Oxododecanoyl-CoA (R04742, EC 2.3.1.16). Catalysed by acetyl-CoA acyltransferase: C0216_23150, C0216_24625, C0216_08945, C0216_24520.
Step 13: Decanoyl-CoA <=> trans-Dec-2-enoyl-CoA. Decanoyl-CoA + FAD <=> trans-Dec-2-enoyl-CoA + FADH2 (R04754, EC 1.3.3.6, 1.3.8.7, 1.3.8.8). Catalysed by acyl-CoA oxidase: C0216_17535; acyl-CoA dehydrogenase: C0216_10805, C0216_14195, C0216_21845; long-chain-acyl-CoA dehydrogenase: C0216_10560, C0216_26135.
Step 14: trans-Dec-2-enoyl-CoA <=> (S)-Hydroxydecanoyl-CoA. (S)-Hydroxydecanoyl-CoA <=> trans-Dec-2-enoyl-CoA + H2O (R04744, EC 4.2.1.17). Catalysed by enoyl-CoA hydratase: C0216_06075; 3-hydroxyacyl-CoA dehydrogenase / enoyl-CoA hydratase / 3-hydroxybutyryl-CoA epimerase: C0216_10570.
Step 15: (S)-Hydroxydecanoyl-CoA <=> 3-Oxodecanoyl-CoA. Reaction R04743. No gene is listed for this step.
Step 16: 3-Oxodecanoyl-CoA <=> Octanoyl-CoA + Acetyl-CoA. Octanoyl-CoA + Acetyl-CoA <=> CoA + 3-Oxodecanoyl-CoA (R03778, EC 2.3.1.16). Catalysed by acetyl-CoA acyltransferase: C0216_23150, C0216_24625, C0216_08945, C0216_24520.
Step 17: Octanoyl-CoA <=> trans-Oct-2-enoyl-CoA. Octanoyl-CoA + FAD <=> trans-Oct-2-enoyl-CoA + FADH2 (R03777, EC 1.3.3.6, 1.3.8.7, 1.3.8.8). Catalysed by acyl-CoA oxidase: C0216_17535; acyl-CoA dehydrogenase: C0216_10805, C0216_14195, C0216_21845; long-chain-acyl-CoA dehydrogenase: C0216_10560, C0216_26135.
Step 18: trans-Oct-2-enoyl-CoA <=> (S)-3-Hydroxyoctanoyl-CoA. (S)-3-Hydroxyoctanoyl-CoA <=> trans-Oct-2-enoyl-CoA + H2O (R04746, EC 4.2.1.17). Catalysed by enoyl-CoA hydratase: C0216_06075; 3-hydroxyacyl-CoA dehydrogenase / enoyl-CoA hydratase / 3-hydroxybutyryl-CoA epimerase: C0216_10570.
Step 19: (S)-3-Hydroxyoctanoyl-CoA <=> 3-Oxooctanoyl-CoA. (S)-3-Hydroxyoctanoyl-CoA + NAD+ <=> 3-Oxooctanoyl-CoA + NADH + H+ (R04745, EC 1.1.1.35). Catalysed by 3-hydroxyacyl-CoA dehydrogenase / enoyl-CoA hydratase / 3-hydroxybutyryl-CoA epimerase: C0216_10570.
Step 20: 3-Oxooctanoyl-CoA <=> Hexanoyl-CoA + Acetyl-CoA. Hexanoyl-CoA + Acetyl-CoA <=> CoA + 3-Oxooctanoyl-CoA (R04747, EC 2.3.1.16). Catalysed by acetyl-CoA acyltransferase: C0216_23150, C0216_24625, C0216_08945, C0216_24520.
Step 21: Hexanoyl-CoA <=> trans-Hex-2-enoyl-CoA. Hexanoyl-CoA + FAD <=> trans-Hex-2-enoyl-CoA + FADH2 (R04751, EC 1.3.3.6, 1.3.8.7, 1.3.8.8). Catalysed by acyl-CoA oxidase: C0216_17535; acyl-CoA dehydrogenase: C0216_10805, C0216_14195, C0216_21845; long-chain-acyl-CoA dehydrogenase: C0216_10560, C0216_26135.
Step 22: trans-Hex-2-enoyl-CoA <=> (S)-Hydroxyhexanoyl-CoA. (S)-Hydroxyhexanoyl-CoA <=> trans-Hex-2-enoyl-CoA + H2O (R04749, EC 4.2.1.17). Catalysed by enoyl-CoA hydratase: C0216_06075; 3-hydroxyacyl-CoA dehydrogenase / enoyl-CoA hydratase / 3-hydroxybutyryl-CoA epimerase: C0216_10570.
Step 23: (S)-Hydroxyhexanoyl-CoA <=> 3-Oxohexanoyl-CoA. (S)-Hydroxyhexanoyl-CoA + NAD+ <=> 3-Oxohexanoyl-CoA + NADH + H+ (R04748, EC 1.1.1.35). Catalysed by 3-hydroxyacyl-CoA dehydrogenase / enoyl-CoA hydratase / 3-hydroxybutyryl-CoA epimerase: C0216_10570.
Step 24: 3-Oxohexanoyl-CoA <=> Butanoyl-CoA + Acetyl-CoA. Acetyl-CoA + Butanoyl-CoA <=> CoA + 3-Oxohexanoyl-CoA (R01177, EC 2.3.1.16, 2.3.1.9). Catalysed by acetyl-CoA C-acetyltransferase: C0216_05800, C0216_10565, C0216_18540, C0216_23150, C0216_24625, C0216_27275; acetyl-CoA acyltransferase: C0216_23150, C0216_24625, C0216_08945, C0216_24520.
Step 25: Butanoyl-CoA <=> Crotonoyl-CoA. Butanoyl-CoA + FAD <=> FADH2 + Crotonoyl-CoA (R01175, EC 1.3.3.6, 1.3.8.7). Catalysed by acyl-CoA oxidase: C0216_17535; acyl-CoA dehydrogenase: C0216_10805, C0216_14195, C0216_21845.
Step 26: Crotonoyl-CoA <=> (S)-3-Hydroxybutanoyl-CoA. (S)-3-Hydroxybutanoyl-CoA <=> Crotonoyl-CoA + H2O (R03026, EC 4.2.1.17). Catalysed by enoyl-CoA hydratase: C0216_06075; 3-hydroxyacyl-CoA dehydrogenase / enoyl-CoA hydratase / 3-hydroxybutyryl-CoA epimerase: C0216_10570.
Step 27: (S)-3-Hydroxybutanoyl-CoA <=> Acetoacetyl-CoA. (S)-3-Hydroxybutanoyl-CoA + NAD+ <=> Acetoacetyl-CoA + NADH + H+ (R01975, EC 1.1.1.35). Catalysed by 3-hydroxyacyl-CoA dehydrogenase / enoyl-CoA hydratase / 3-hydroxybutyryl-CoA epimerase: C0216_10570.
Step 28: Acetoacetyl-CoA <=> Acetyl-CoA. 2 Acetyl-CoA <=> CoA + Acetoacetyl-CoA (R00238, EC 2.3.1.16, 2.3.1.9). Catalysed by acetyl-CoA C-acetyltransferase: C0216_05800, C0216_10565, C0216_18540, C0216_23150, C0216_24625, C0216_27275; acetyl-CoA acyltransferase: C0216_23150, C0216_24625, C0216_08945, C0216_24520.

[Citrate cycle (TCA cycle, Krebs cycle) (module M00009, complete in this genome)]
Step 1: Acetyl-CoA + Oxaloacetate <=> Citrate. Citrate + CoA <=> Acetyl-CoA + H2O + Oxaloacetate (R00351, EC 2.3.3.1). Catalysed by citrate synthase: C0216_07790, C0216_07795, C0216_26045, C0216_28445.
Step 2: Citrate <=> Isocitrate. Citrate <=> cis-Aconitate + H2O (R01325, EC 4.2.1.3). Catalysed by aconitate hydratase: acnA (C0216_08850). Then: Isocitrate <=> cis-Aconitate + H2O (R01900, EC 4.2.1.3). Catalysed by aconitate hydratase: acnA. Alternatively: Citrate <=> Isocitrate (R01324, EC 4.2.1.3). Catalysed by aconitate hydratase: acnA.
Step 3: Isocitrate <=> 2-Oxoglutarate. Isocitrate + NADP+ <=> Oxalosuccinate + NADPH + H+ (R01899, EC 1.1.1.42). Catalysed by isocitrate dehydrogenase: C0216_11455. Then: Oxalosuccinate <=> 2-Oxoglutarate + CO2 (R00268, EC 1.1.1.42). Catalysed by isocitrate dehydrogenase: C0216_11455. Alternatively: Isocitrate + NADP+ <=> 2-Oxoglutarate + CO2 + NADPH + H+ (R00267, EC 1.1.1.42). Catalysed by isocitrate dehydrogenase: C0216_11455.
Step 4: 2-Oxoglutarate + Enzyme N6-(lipoyl)lysine => [Dihydrolipoyllysine-residue succinyltransferase] S-succinyldihydrolipoyllysine. 2-Oxoglutarate + Thiamin diphosphate <=> 3-Carboxy-1-hydroxypropyl-ThPP + CO2 (R00621, EC 1.2.4.2). Catalysed by multifunctional 2-oxoglutarate metabolism enzyme: kgd (C0216_05395). Then: 3-Carboxy-1-hydroxypropyl-ThPP + Enzyme N6-(lipoyl)lysine <=> [Dihydrolipoyllysine-residue succinyltransferase] S-succinyldihydrolipoyllysine + Thiamin diphosphate (R03316, EC 1.2.4.2). Catalysed by multifunctional 2-oxoglutarate metabolism enzyme: kgd. Alternatively: 2-Oxoglutarate + Enzyme N6-(lipoyl)lysine <=> [Dihydrolipoyllysine-residue succinyltransferase] S-succinyldihydrolipoyllysine + CO2 (R01700, EC 1.2.4.2). Catalysed by multifunctional 2-oxoglutarate metabolism enzyme: kgd.
Step 5: [Dihydrolipoyllysine-residue succinyltransferase] S-succinyldihydrolipoyllysine => Succinyl-CoA + Enzyme N6-(dihydrolipoyl)lysine. Succinyl-CoA + Enzyme N6-(dihydrolipoyl)lysine <=> CoA + [Dihydrolipoyllysine-residue succinyltransferase] S-succinyldihydrolipoyllysine (R02570, EC 2.3.1.61). Catalysed by multifunctional 2-oxoglutarate metabolism enzyme: kgd.
Step 6: Enzyme N6-(dihydrolipoyl)lysine <=> Enzyme N6-(lipoyl)lysine. Enzyme N6-(dihydrolipoyl)lysine + NAD+ <=> Enzyme N6-(lipoyl)lysine + NADH + H+ (R07618, EC 1.8.1.4). Catalysed by dihydrolipoyl dehydrogenase: lpdA (C0216_23935).
* Alternative to steps 4-5: 2-Oxoglutarate <=> Succinyl-CoA. 2 Reduced ferredoxin + Succinyl-CoA + CO2 + 2 H+ <=> 2 Oxidized ferredoxin + 2-Oxoglutarate + CoA (R01197, EC 1.2.7.11, 1.2.7.3). Catalysed by 2-oxoglutarate/2-oxoacid ferredoxin oxidoreductase subunit alpha: C0216_02620; 2-oxoglutarate/2-oxoacid ferredoxin oxidoreductase subunit beta: C0216_02615.
Step 7: Succinyl-CoA <=> Succinate. ATP + Succinate + CoA <=> ADP + Orthophosphate + Succinyl-CoA (R00405, EC 6.2.1.5). Catalysed by succinyl-CoA synthetase alpha subunit: C0216_03385; succinyl-CoA synthetase beta subunit: C0216_03380.
Step 8: Succinate <=> Fumarate. Quinone + Succinate <=> Hydroquinone + Fumarate (R02164, EC 1.3.5.1). Catalysed by succinate dehydrogenase flavoprotein subunit: C0216_03545, C0216_04475, C0216_12555; succinate dehydrogenase iron-sulfur subunit: C0216_03540, C0216_04470, C0216_12560; succinate dehydrogenase cytochrome b subunit: sdhC (C0216_03555), C0216_12550; succinate dehydrogenase membrane anchor subunit: C0216_03550.
Step 9: Fumarate <=> (S)-Malate. (S)-Malate <=> Fumarate + H2O (R01082, EC 4.2.1.2). Catalysed by fumarate hydratase, class I: C0216_04320; fumarate hydratase, class II: aspA (C0216_04280).
Step 10: (S)-Malate <=> Oxaloacetate. (S)-Malate + NAD+ <=> Oxaloacetate + NADH + H+ (R00342, EC 1.1.1.37). Catalysed by malate dehydrogenase: C0216_03430.

[Pentose phosphate pathway (Pentose phosphate cycle) (module M00004, complete in this genome)]
Step 1: beta-D-Glucose 6-phosphate <=> D-Glucono-1,5-lactone 6-phosphate. beta-D-Glucose 6-phosphate + NADP+ <=> D-Glucono-1,5-lactone 6-phosphate + NADPH + H+ (R02736, EC 1.1.1.363, 1.1.1.49). Catalysed by glucose-6-phosphate 1-dehydrogenase: C0216_22740. Alternatively: beta-D-Glucose 6-phosphate + NAD+ <=> D-Glucono-1,5-lactone 6-phosphate + NADH + H+ (R10907, EC 1.1.1.363). Catalysed by glucose-6-phosphate 1-dehydrogenase: C0216_22740.
Step 2: D-Glucono-1,5-lactone 6-phosphate <=> 6-Phospho-D-gluconate. D-Glucono-1,5-lactone 6-phosphate + H2O <=> 6-Phospho-D-gluconate (R02035, EC 3.1.1.31). Catalysed by 6-phosphogluconolactonase: pgl (C0216_22750).
Step 3: 6-Phospho-D-gluconate <=> D-Ribulose 5-phosphate. 6-Phospho-D-gluconate + NADP+ <=> D-Ribulose 5-phosphate + CO2 + NADPH + H+ (R01528, EC 1.1.1.44). Catalysed by 6-phosphogluconate dehydrogenase: gnd (C0216_00020), C0216_12415. Alternatively: 6-Phospho-D-gluconate + NAD+ <=> D-Ribulose 5-phosphate + CO2 + NADH + H+ (R10221, EC 1.1.1.343). Catalysed by 6-phosphogluconate dehydrogenase: gnd, C0216_12415.
Step 4: D-Ribulose 5-phosphate <=> D-Xylulose 5-phosphate (R01529, EC 5.1.3.1). Catalysed by ribulose-phosphate 3-epimerase: rpe (C0216_20745).
Step 5: From the product of step 3: D-Ribulose 5-phosphate <=> D-Ribose 5-phosphate. D-Ribose 5-phosphate <=> D-Ribulose 5-phosphate (R01056, EC 5.3.1.6). Catalysed by ribose 5-phosphate isomerase B: C0216_25735.
Step 6: D-Ribose 5-phosphate + D-Xylulose 5-phosphate <=> Sedoheptulose 7-phosphate + D-Glyceraldehyde 3-phosphate. Sedoheptulose 7-phosphate + D-Glyceraldehyde 3-phosphate <=> D-Ribose 5-phosphate + D-Xylulose 5-phosphate (R01641, EC 2.2.1.1). Catalysed by transketolase: C0216_10935, C0216_10940, C0216_22730.
Step 7: Sedoheptulose 7-phosphate + D-Glyceraldehyde 3-phosphate <=> D-Erythrose 4-phosphate + D-Fructose 6-phosphate (R08575, EC 2.2.1.2). Catalysed by transaldolase: C0216_00410, tal (C0216_22735).
Step 8: D-Erythrose 4-phosphate + D-Xylulose 5-phosphate <=> D-Fructose 6-phosphate + D-Glyceraldehyde 3-phosphate. D-Fructose 6-phosphate + D-Glyceraldehyde 3-phosphate <=> D-Erythrose 4-phosphate + D-Xylulose 5-phosphate (R01067, EC 2.2.1.1). Catalysed by transketolase: C0216_10935, C0216_10940, C0216_22730.
Step 9: D-Fructose 6-phosphate <=> alpha-D-Glucose 6-phosphate. alpha-D-Glucose 6-phosphate <=> D-Fructose 6-phosphate (R13199, EC 5.3.1.9). Catalysed by glucose-6-phosphate isomerase: C0216_22755.
Step 10: alpha-D-Glucose 6-phosphate <=> beta-D-Glucose 6-phosphate (R02739, EC 5.3.1.9). Catalysed by glucose-6-phosphate isomerase: C0216_22755.

[Valine/isoleucine biosynthesis, pyruvate => valine / 2-oxobutanoate => isoleucine (module M00019, complete in this genome)]
Step 1: Pyruvate <=> (S)-2-Acetolactate. (S)-2-Acetolactate + CO2 <=> 2 Pyruvate (R00226, EC 2.2.1.6). Catalysed by acetolactate synthase I/II/III large subunit: C0216_06340, C0216_26115; acetolactate synthase I/III small subunit: C0216_06345.
Step 2: (S)-2-Acetolactate <=> 3-Hydroxy-3-methyl-2-oxobutanoic acid (R05071, EC 1.1.1.86). Catalysed by ketol-acid reductoisomerase: C0216_06350.
Step 3: 3-Hydroxy-3-methyl-2-oxobutanoic acid => (R)-2,3-Dihydroxy-3-methylbutanoate. (R)-2,3-Dihydroxy-3-methylbutanoate + NADP+ <=> 3-Hydroxy-3-methyl-2-oxobutanoic acid + NADPH + H+ (R04440, EC 1.1.1.86). Catalysed by ketol-acid reductoisomerase: C0216_06350.
* Alternative to steps 2-3: (S)-2-Acetolactate => (R)-2,3-Dihydroxy-3-methylbutanoate. (R)-2,3-Dihydroxy-3-methylbutanoate + NADP+ <=> (S)-2-Acetolactate + NADPH + H+ (R04439, EC 1.1.1.86). Catalysed by ketol-acid reductoisomerase: C0216_06350.
Step 4: (R)-2,3-Dihydroxy-3-methylbutanoate <=> 3-Methyl-2-oxobutanoic acid. (R)-2,3-Dihydroxy-3-methylbutanoate <=> 3-Methyl-2-oxobutanoic acid + H2O (R04441, EC 4.2.1.9). Catalysed by dihydroxy-acid dehydratase: C0216_02025.
Step 5: 3-Methyl-2-oxobutanoic acid <=> L-Valine. L-Valine + 2-Oxoglutarate <=> 3-Methyl-2-oxobutanoic acid + L-Glutamate (R01214, EC 2.6.1.42). Catalysed by branched-chain amino acid aminotransferase: C0216_06400, C0216_21130.
Step 6: New starting compound: 2-Oxobutanoate <=> (S)-2-Aceto-2-hydroxybutanoate. Pyruvate + 2-Oxobutanoate <=> (S)-2-Aceto-2-hydroxybutanoate + CO2 (R08648, EC 2.2.1.6). Catalysed by acetolactate synthase I/II/III large subunit: C0216_06340, C0216_26115; acetolactate synthase I/III small subunit: C0216_06345.
Step 7: (S)-2-Aceto-2-hydroxybutanoate <=> (R)-3-Hydroxy-3-methyl-2-oxopentanoate (R05069, EC 1.1.1.86). Catalysed by ketol-acid reductoisomerase: C0216_06350.
Step 8: (R)-3-Hydroxy-3-methyl-2-oxopentanoate => (R)-2,3-Dihydroxy-3-methylpentanoate. (R)-2,3-Dihydroxy-3-methylpentanoate + NADP+ <=> (R)-3-Hydroxy-3-methyl-2-oxopentanoate + NADPH + H+ (R05068, EC 1.1.1.86). Catalysed by ketol-acid reductoisomerase: C0216_06350.
Step 9: (R)-2,3-Dihydroxy-3-methylpentanoate <=> (S)-3-Methyl-2-oxopentanoic acid. (R)-2,3-Dihydroxy-3-methylpentanoate <=> (S)-3-Methyl-2-oxopentanoic acid + H2O (R05070, EC 4.2.1.9). Catalysed by dihydroxy-acid dehydratase: C0216_02025.
Step 10: (S)-3-Methyl-2-oxopentanoic acid <=> L-Isoleucine. L-Isoleucine + 2-Oxoglutarate <=> (S)-3-Methyl-2-oxopentanoic acid + L-Glutamate (R02199, EC 2.6.1.42). Catalysed by branched-chain amino acid aminotransferase: C0216_06400, C0216_21130.

[De novo purine biosynthesis, PRPP + glutamine => IMP (module M00048, complete in this genome)]
Step 1: 5-Phospho-alpha-D-ribose 1-diphosphate + L-Glutamine <=> 5-Phosphoribosylamine. 5-Phosphoribosylamine + Diphosphate + L-Glutamate <=> L-Glutamine + 5-Phospho-alpha-D-ribose 1-diphosphate + H2O (R01072, EC 2.4.2.14). Catalysed by amidophosphoribosyltransferase: C0216_29665.
Step 2: 5-Phosphoribosylamine <=> 5'-Phosphoribosylglycinamide. ATP + 5-Phosphoribosylamine + Glycine <=> ADP + Orthophosphate + 5'-Phosphoribosylglycinamide (R04144, EC 6.3.4.13). Catalysed by phosphoribosylamine---glycine ligase: C0216_29740.
Step 3: 5'-Phosphoribosylglycinamide <=> 5'-Phosphoribosyl-N-formylglycinamide. 10-Formyltetrahydrofolate + 5'-Phosphoribosylglycinamide <=> Tetrahydrofolate + 5'-Phosphoribosyl-N-formylglycinamide (R04325, EC 2.1.2.2). Catalysed by phosphoribosylglycinamide formyltransferase 1: C0216_03405.
Step 4: 5'-Phosphoribosyl-N-formylglycinamide <=> 2-(Formamido)-N1-(5'-phosphoribosyl)acetamidine. ATP + 5'-Phosphoribosyl-N-formylglycinamide + L-Glutamine + H2O <=> ADP + Orthophosphate + 2-(Formamido)-N1-(5'-phosphoribosyl)acetamidine + L-Glutamate (R04463, EC 6.3.5.3). Catalysed by phosphoribosylformylglycinamidine synthase subunit PurS: C0216_29690; phosphoribosylformylglycinamidine synthase subunit PurQ / glutaminase: C0216_29685; phosphoribosylformylglycinamidine synthase subunit PurL: C0216_29680.
Step 5: 2-(Formamido)-N1-(5'-phosphoribosyl)acetamidine <=> Aminoimidazole ribotide. ATP + 2-(Formamido)-N1-(5'-phosphoribosyl)acetamidine <=> ADP + Orthophosphate + Aminoimidazole ribotide (R04208, EC 6.3.3.1). Catalysed by phosphoribosylformylglycinamidine cyclo-ligase: C0216_29660.
Step 6: Aminoimidazole ribotide <=> 5-Carboxyamino-1-(5-phospho-D-ribosyl)imidazole. ATP + Aminoimidazole ribotide + HCO3- <=> ADP + Orthophosphate + 5-Carboxyamino-1-(5-phospho-D-ribosyl)imidazole (R07404, EC 6.3.4.18). Catalysed by 5-(carboxyamino)imidazole ribonucleotide synthase: C0216_27190.
Step 7: 5-Carboxyamino-1-(5-phospho-D-ribosyl)imidazole <=> 1-(5-Phospho-D-ribosyl)-5-amino-4-imidazolecarboxylate (R07405, EC 5.4.99.18). Catalysed by 5-(carboxyamino)imidazole ribonucleotide mutase: purE (C0216_27185).
Step 8: 1-(5-Phospho-D-ribosyl)-5-amino-4-imidazolecarboxylate <=> 1-(5'-Phosphoribosyl)-5-amino-4-(N-succinocarboxamide)-imidazole. ATP + 1-(5-Phospho-D-ribosyl)-5-amino-4-imidazolecarboxylate + L-Aspartate <=> ADP + Orthophosphate + 1-(5'-Phosphoribosyl)-5-amino-4-(N-succinocarboxamide)-imidazole (R04591, EC 6.3.2.6). Catalysed by phosphoribosylaminoimidazole-succinocarboxamide synthase: C0216_29725.
Step 9: 1-(5'-Phosphoribosyl)-5-amino-4-(N-succinocarboxamide)-imidazole <=> 1-(5'-Phosphoribosyl)-5-amino-4-imidazolecarboxamide. 1-(5'-Phosphoribosyl)-5-amino-4-(N-succinocarboxamide)-imidazole <=> Fumarate + 1-(5'-Phosphoribosyl)-5-amino-4-imidazolecarboxamide (R04559, EC 4.3.2.2). Catalysed by adenylosuccinate lyase: C0216_19720.
Step 10: 1-(5'-Phosphoribosyl)-5-amino-4-imidazolecarboxamide <=> 1-(5'-Phosphoribosyl)-5-formamido-4-imidazolecarboxamide. 10-Formyltetrahydrofolate + 1-(5'-Phosphoribosyl)-5-amino-4-imidazolecarboxamide <=> Tetrahydrofolate + 1-(5'-Phosphoribosyl)-5-formamido-4-imidazolecarboxamide (R04560, EC 2.1.2.3). Catalysed by phosphoribosylaminoimidazolecarboxamide formyltransferase / IMP cyclohydrolase: purH (C0216_03410).
Step 11: 1-(5'-Phosphoribosyl)-5-formamido-4-imidazolecarboxamide <=> IMP. IMP + H2O <=> 1-(5'-Phosphoribosyl)-5-formamido-4-imidazolecarboxamide (R01127, EC 3.5.4.10). Catalysed by phosphoribosylaminoimidazolecarboxamide formyltransferase / IMP cyclohydrolase: purH.

[Glycolysis (Embden-Meyerhof pathway), glucose => pyruvate (module M00001, complete in this genome)]
Step 1: alpha-D-Glucose <=> alpha-D-Glucose 6-phosphate. ATP + alpha-D-Glucose <=> ADP + alpha-D-Glucose 6-phosphate (R01786, EC 2.7.1.2). Catalysed by glucokinase: C0216_07415, C0216_09745, C0216_23670, C0216_28855. Alternatively: Polyphosphate + alpha-D-Glucose <=> Polyphosphate + alpha-D-Glucose 6-phosphate (R02189, EC 2.7.1.63). Catalysed by polyphosphate glucokinase: C0216_04365.
Step 2: alpha-D-Glucose 6-phosphate <=> D-Fructose 6-phosphate. Reaction R13199 (C0216_22755), as in step 9 of module M00004.
Step 3: D-Fructose 6-phosphate <=> D-Fructose 1,6-bisphosphate. ATP + D-Fructose 6-phosphate <=> ADP + D-Fructose 1,6-bisphosphate (R00756, EC 2.7.1.11). Catalysed by 6-phosphofructokinase 2: C0216_13035; ATP-dependent phosphofructokinase / diphosphate-dependent phosphofructokinase: C0216_05915, C0216_19620, C0216_23635.
Step 4: D-Fructose 1,6-bisphosphate <=> Glycerone phosphate + D-Glyceraldehyde 3-phosphate (R01068, EC 4.1.2.13). Catalysed by fructose-bisphosphate aldolase, class II: C0216_01225, C0216_18645.
Step 5: Glycerone phosphate <=> D-Glyceraldehyde 3-phosphate. D-Glyceraldehyde 3-phosphate <=> Glycerone phosphate (R01015, EC 5.3.1.1). Catalysed by triosephosphate isomerase (TIM): C0216_22770.
Step 6: D-Glyceraldehyde 3-phosphate <=> 3-Phospho-D-glyceroyl phosphate. D-Glyceraldehyde 3-phosphate + Orthophosphate + NAD+ <=> 3-Phospho-D-glyceroyl phosphate + NADH + H+ (R01061, EC 1.2.1.12). Catalysed by glyceraldehyde 3-phosphate dehydrogenase (phosphorylating): gap (C0216_15000), C0216_19495, gap (C0216_22780).
Step 7: 3-Phospho-D-glyceroyl phosphate <=> 3-Phospho-D-glycerate. ATP + 3-Phospho-D-glycerate <=> ADP + 3-Phospho-D-glyceroyl phosphate (R01512, EC 2.7.2.3). Catalysed by phosphoglycerate kinase: pgk (C0216_22775).
Step 8: 3-Phospho-D-glycerate <=> 2-Phospho-D-glycerate. 2-Phospho-D-glycerate <=> 3-Phospho-D-glycerate (R01518, EC 5.4.2.11). Catalysed by 2,3-bisphosphoglycerate-dependent phosphoglycerate mutase: C0216_29030.
Step 9: 2-Phospho-D-glycerate <=> Phosphoenolpyruvate. 2-Phospho-D-glycerate <=> Phosphoenolpyruvate + H2O (R00658, EC 4.2.1.11). Catalysed by enolase 1/2/3: C0216_27345.
Step 10: Phosphoenolpyruvate <=> Pyruvate. ATP + Pyruvate <=> ADP + Phosphoenolpyruvate (R00200, EC 2.7.1.40). Catalysed by pyruvate kinase: pyk (C0216_05900), pyk (C0216_23065).

[Histidine biosynthesis, PRPP => histidine (module M00026, complete in this genome)]
Step 1: 5-Phospho-alpha-D-ribose 1-diphosphate <=> 1-(5-Phospho-D-ribosyl)-ATP. 1-(5-Phospho-D-ribosyl)-ATP + Diphosphate <=> ATP + 5-Phospho-alpha-D-ribose 1-diphosphate (R01071, EC 2.4.2.17). Catalysed by ATP phosphoribosyltransferase: C0216_20585.
Step 2: 1-(5-Phospho-D-ribosyl)-ATP <=> Phosphoribosyl-AMP. 1-(5-Phospho-D-ribosyl)-ATP + H2O <=> Phosphoribosyl-AMP + Diphosphate (R04035, EC 3.6.1.31). Catalysed by phosphoribosyl-ATP pyrophosphohydrolase: C0216_20590.
Step 3: Phosphoribosyl-AMP <=> 5-(5-Phospho-D-ribosylaminoformimino)-1-(5-phosphoribosyl)-imidazole-4-carboxamide. Phosphoribosyl-AMP + H2O <=> 5-(5-Phospho-D-ribosylaminoformimino)-1-(5-phosphoribosyl)-imidazole-4-carboxamide (R04037, EC 3.5.4.19). Catalysed by phosphoribosyl-AMP cyclohydrolase: C0216_23265.
Step 4: 5-(5-Phospho-D-ribosylaminoformimino)-1-(5-phosphoribosyl)-imidazole-4-carboxamide <=> N-(5'-Phospho-D-1'-ribulosylformimino)-5-amino-1-(5''-phospho-D-ribosyl)-4-imidazolecarboxamide (R04640, EC 5.3.1.16). Catalysed by phosphoribosyl isomerase A: C0216_23285.
Step 5: N-(5'-Phospho-D-1'-ribulosylformimino)-5-amino-1-(5''-phospho-D-ribosyl)-4-imidazolecarboxamide <=> D-erythro-1-(Imidazol-4-yl)glycerol 3-phosphate. N-(5'-Phospho-D-1'-ribulosylformimino)-5-amino-1-(5''-phospho-D-ribosyl)-4-imidazolecarboxamide + L-Glutamine <=> D-erythro-1-(Imidazol-4-yl)glycerol 3-phosphate + 1-(5'-Phosphoribosyl)-5-amino-4-imidazolecarboxamide + L-Glutamate (R04558, EC 4.3.2.10). Catalysed by imidazole glycerol-phosphate synthase subunit HisF: C0216_23275; imidazole glycerol-phosphate synthase subunit HisH: C0216_23290.
Step 6: D-erythro-1-(Imidazol-4-yl)glycerol 3-phosphate <=> 3-(Imidazol-4-yl)-2-oxopropyl phosphate. D-erythro-1-(Imidazol-4-yl)glycerol 3-phosphate <=> 3-(Imidazol-4-yl)-2-oxopropyl phosphate + H2O (R03457, EC 4.2.1.19). Catalysed by imidazoleglycerol-phosphate dehydratase: C0216_23295.
Step 7: 3-(Imidazol-4-yl)-2-oxopropyl phosphate <=> L-Histidinol phosphate. L-Histidinol phosphate + 2-Oxoglutarate <=> 3-(Imidazol-4-yl)-2-oxopropyl phosphate + L-Glutamate (R03243, EC 2.6.1.9). Catalysed by histidinol-phosphate aminotransferase: C0216_22550, C0216_23300, hisC (C0216_30255).
Step 8: L-Histidinol phosphate <=> L-Histidinol. L-Histidinol phosphate + H2O <=> L-Histidinol + Orthophosphate (R03013, EC 3.1.3.15). Catalysed by histidinol-phosphatase: hisN (C0216_04965).
Step 9: L-Histidinol <=> L-Histidinal. L-Histidinol + NAD+ <=> L-Histidinal + NADH + H+ (R03012, EC 1.1.1.23). Catalysed by histidinol dehydrogenase: hisD (C0216_23305).
Step 10: L-Histidinal <=> L-Histidine. L-Histidinal + H2O + NAD+ <=> L-Histidine + NADH + H+ (R01163, EC 1.1.1.23). Catalysed by histidinol dehydrogenase: hisD.

[Lysine biosynthesis, succinyl-DAP pathway, aspartate => lysine (module M00016, complete in this genome)]
Step 1: L-Aspartate <=> 4-Phospho-L-aspartate. ATP + L-Aspartate <=> ADP + 4-Phospho-L-aspartate (R00480, EC 2.7.2.4). Catalysed by aspartate kinase: C0216_01375.
Step 2: 4-Phospho-L-aspartate <=> L-Aspartate 4-semialdehyde. L-Aspartate 4-semialdehyde + Orthophosphate + NADP+ <=> 4-Phospho-L-aspartate + NADPH + H+ (R02291, EC 1.2.1.11). Catalysed by aspartate-semialdehyde dehydrogenase: C0216_01380, C0216_25800.
Step 3: L-Aspartate 4-semialdehyde <=> (2S,4S)-4-Hydroxy-2,3,4,5-tetrahydrodipicolinate. L-Aspartate 4-semialdehyde + Pyruvate <=> (2S,4S)-4-Hydroxy-2,3,4,5-tetrahydrodipicolinate + H2O (R10147, EC 4.3.3.7). Catalysed by 4-hydroxy-tetrahydrodipicolinate synthase: C0216_07235, C0216_13455.
Step 4: (2S,4S)-4-Hydroxy-2,3,4,5-tetrahydrodipicolinate <=> 2,3,4,5-Tetrahydrodipicolinate. 2,3,4,5-Tetrahydrodipicolinate + NAD+ + H2O <=> (2S,4S)-4-Hydroxy-2,3,4,5-tetrahydrodipicolinate + NADH + H+ (R04198, EC 1.17.1.8). Catalysed by 4-hydroxy-tetrahydrodipicolinate reductase: C0216_07210. Alternatively: 2,3,4,5-Tetrahydrodipicolinate + NADP+ + H2O <=> (2S,4S)-4-Hydroxy-2,3,4,5-tetrahydrodipicolinate + NADPH + H+ (R04199, EC 1.17.1.8). Catalysed by 4-hydroxy-tetrahydrodipicolinate reductase: C0216_07210.
Step 5: 2,3,4,5-Tetrahydrodipicolinate <=> N-Succinyl-2-L-amino-6-oxoheptanedioate. Succinyl-CoA + 2,3,4,5-Tetrahydrodipicolinate + H2O <=> CoA + N-Succinyl-2-L-amino-6-oxoheptanedioate (R04365, EC 2.3.1.117). Catalysed by 2,3,4,5-tetrahydropyridine-2,6-dicarboxylate N-succinyltransferase: dapD (C0216_22645).
Step 6: N-Succinyl-2-L-amino-6-oxoheptanedioate <=> N-Succinyl-LL-2,6-diaminoheptanedioate. N-Succinyl-LL-2,6-diaminoheptanedioate + 2-Oxoglutarate <=> N-Succinyl-2-L-amino-6-oxoheptanedioate + L-Glutamate (R04475, EC 2.6.1.17). Catalysed by acetylornithine/N-succinyldiaminopimelate aminotransferase: C0216_21305; N-succinyldiaminopimelate aminotransferase: C0216_01190.
Step 7: N-Succinyl-LL-2,6-diaminoheptanedioate <=> LL-2,6-Diaminoheptanedioate. N-Succinyl-LL-2,6-diaminoheptanedioate + H2O <=> Succinate + LL-2,6-Diaminoheptanedioate (R02734, EC 3.5.1.18). Catalysed by succinyl-diaminopimelate desuccinylase: C0216_04605.
Step 8: LL-2,6-Diaminoheptanedioate <=> meso-2,6-Diaminoheptanedioate (R02735, EC 5.1.1.7). Catalysed by diaminopimelate epimerase: C0216_07455.
Step 9: meso-2,6-Diaminoheptanedioate <=> L-Lysine. meso-2,6-Diaminoheptanedioate <=> L-Lysine + CO2 (R00451, EC 4.1.1.20). Catalysed by diaminopimelate decarboxylase: lysA (C0216_05590), C0216_10120, lysA (C0216_12865), C0216_27255.

[Cobalamin biosynthesis, cobyrinate a,c-diamide => cobalamin (module M00122, complete in this genome)]
Step 1: Cob(II)yrinate a,c diamide <=> Adenosyl cobyrinate a,c diamide. 2 ATP + 2 Cob(II)yrinate a,c diamide + [Reduced NADPH---hemoprotein reductase] <=> 2 Triphosphate + 2 Adenosyl cobyrinate a,c diamide + [Oxidized NADPH---hemoprotein reductase] (R12184, EC 2.5.1.17). Catalysed by cob(I)alamin adenosyltransferase: C0216_05725; cob(I)alamin adenosyltransferase: cobO (C0216_22535).
Step 2: Adenosyl cobyrinate a,c diamide <=> Adenosyl cobyrinate hexaamide. Adenosyl cobyrinate a,c diamide + 4 L-Glutamine + 4 ATP + 4 H2O <=> Adenosyl cobyrinate hexaamide + 4 L-Glutamate + 4 Orthophosphate + 4 ADP (R05225, EC 6.3.5.10). Catalysed by adenosylcobyric acid synthase: C0216_22525.
